Lysine metabolism in Streptococcus agalactiae STIR CD 21
Subsystem of AGORA2 Streptococcus agalactiae STIR CD 21, a genome-scale metabolic model of Streptococcus agalactiae STIR CD 21, version 2.01. It holds 5 reactions and 4 genes.

1. Lysine biosynthesis AAA pathway 2/AcetylCoA to Lysine
   N2-Acetyl-L-aminoadipyl-delta-phosphate + NADPH => N2-Acetyl-L-aminoadipate semialdehyde + NADP+ + phosphate  (cytosol)
   Genes: SAG0125_RS111840 or WP_000542450.1

2. N2-(D-1-carboxylethyl)-L-lysine:NADP+ oxidoreductase (L-lysine-forming)
   H2O + Lysopine + NADP+ <=> H+ + L-lysine + NADPH + Pyruvate  (cytosol)
   Genes: SAG0125_RS113365 or WP_001865901.1

3. dihydrodipicolinate synthase, EC 4.3.3.7
   L-Aspartate 4-semialdehyde + Pyruvate => 2,3-Dihydrodipicolinate + 2 H2O + H+  (cytosol)

4. dihydrodipicolinate reductase (NADPH), EC 1.3.1.26
   2,3-Dihydrodipicolinate + H+ + NADPH => NADP+ + 2,3,4,5-Tetrahydrodipicolinate  (cytosol)

5. 2,3,4,5-Tetrahydrodipicolinate conversion to L-2-Amino-6-oxopimelate (spontaneous)
   H2O + H+ + 2,3,4,5-Tetrahydrodipicolinate => L-2-Amino-6-oxopimelate  (cytosol)

Genes: SAG0125_RS111840, WP_000542450.1, SAG0125_RS113365, WP_001865901.1